AGORA2 Bacillus mycoides VDM022: Zeatin biosynthesis
Organism: Bacillus mycoides VDM022
3 reactions and 3 genes.

1. 2-Isopentenyl-diphosphate:ATP delta2-isopentenyltransferase
   ATP + Dimethylallyl diphosphate + H+ <=> Isopentenyladenosine-5-triphosphate + Diphosphate  (cytosol)
   Genes: WP_002167275.1 or IKM_RS00030

2. 2-Isopentenyl-diphosphate:ADP delta2-isopentenyltransferase
   ADP + Dimethylallyl diphosphate + H+ <=> Isopnetenyladenosine-5-diphosphate + Diphosphate  (cytosol)
   Genes: IKM_RS00030 or WP_002167275.1

3. Thiazole tautomerase (TenI)
   2-[(2R,5Z)-2-Carboxy-4-methylthiazol-5(2H)-ylidene]ethyl phosphate <=> 4-Methyl-5-[2-(phosphonooxy)ethyl]-1,3-thiazole-2-carboxylate  (cytosol)
   Genes: 1053247.3.4813_3.peg

Genes: WP_002167275.1, IKM_RS00030, 1053247.3.4813_3.peg